CoA synthesis in Acidaminococcus intestini
Subsystem of panAcidaminococcus_sp_D21 (opencobra/cobratoolbox), a genome-scale metabolic model of Acidaminococcus intestini. It holds 9 reactions and 9 genes.

reaction | equation | compartment | EC | gene rule | PMID
ACPS1: acyl-carrier protein synthase | apoprotein + CoA → acyl carrier protein + H+ + adenosine 3,5-bismonophosphate(4-) | cytosol | 2.7.8.7 | 563191.3.peg.1688 | -
DPRr: 2 dehydropantoate 2 reductase | 2-Dehydropantoate + H+ + NADPH ⇌ NADP+ + (R)-Pantoate | cytosol | - | 563191.3.peg.1924 or 563191.3.peg.2015 or 563191.3.peg.306 | -
PANTS: pantothenate synthase | beta-alanine + ATP + (R)-Pantoate → AMP + H+ + (R)-Pantothenate + Diphosphate | cytosol | 6.3.2.1 | 563191.3.peg.131 | -
PNTK: Pantothenate Kinase | ATP + (R)-Pantothenate → D-4-Phosphopantothenate + ADP + H+ | cytosol | 2.7.1.33 | 563191.3.peg.1666 | -
PPNCL3: Phosphopantothenate-Cysteine Ligase | D-4-Phosphopantothenate + ATP + L-cysteine → N-((R)-4-Phosphopantothenoyl)-L-cysteine + AMP + H+ + Diphosphate | cytosol | 6.3.2, 6.3.2.5 | 563191.3.peg.2077 | -
PPCDC: Phosphopantothenoylcysteine Decarboxylase | N-((R)-4-Phosphopantothenoyl)-L-cysteine + H+ → CO2 + Pantetheine 4-phosphate | cytosol | 4.1.1.36 | 563191.3.peg.2077 | -
PTPAT: Phosphopantetheine Adenylyltransferase (Ec 2.7.7.3) | ATP + H+ + Pantetheine 4-phosphate → Dephospho-CoA + Diphosphate | cytosol | - | 563191.3.peg.1377 | -
DPCOAK: Dephospho Coenzyme A Kinase | ATP + Dephospho-CoA → ADP + CoA + H+ | cytosol | 2.7.1.24 | 563191.3.peg.448 | -
r0671: (R)-4-Phosphopantothenate:L-Cysteine Ligase Ec:6.3.2.5 | D-4-Phosphopantothenate + CTP + L-cysteine → N-((R)-4-Phosphopantothenoyl)-L-cysteine + CMP + H+ + Diphosphate | cytosol | - | 563191.3.peg.2077 | -